# Metabolic pathways - Streptomonospora litoralis (part 7 of 8)
KEGG pathway strr01100
Organism: Streptomonospora litoralis (Prokaryotes > Bacteria > Actinomycetota > Streptomonospora)
Projected from a reference pathway through KEGG orthologs, so not all of it need apply to this organism.

Further reactions
* Hydroxyproline <=> L-1-Pyrroline-3-hydroxy-5-carboxylate. Hydroxyproline + NAD+ <=> L-1-Pyrroline-3-hydroxy-5-carboxylate + NADH + H+ (R03291, EC 1.5.1.2). Catalysed by pyrroline-5-carboxylate reductase: proC.
* Hydroxyproline <=> L-1-Pyrroline-3-hydroxy-5-carboxylate. Hydroxyproline + NADP+ <=> L-1-Pyrroline-3-hydroxy-5-carboxylate + NADPH + H+ (R03293, EC 1.5.1.2). Catalysed by pyrroline-5-carboxylate reductase: proC.
* UMP <=> Uridine. UMP + H2O <=> Uridine + Orthophosphate (R00963, EC 3.1.3.5). Catalysed by 5'-nucleotidase: nagD.
* UMP <=> Uracil. UMP + Diphosphate <=> Uracil + 5-Phospho-alpha-D-ribose 1-diphosphate (R00966, EC 2.4.2.9). Catalysed by uracil phosphoribosyltransferase: upp (EKD16_24815); pyrimidine operon attenuation protein / uracil phosphoribosyltransferase: pyrR (EKD16_10215).
* Thiamin diphosphate <=> Thiamin monophosphate. Thiamin diphosphate + H2O <=> Thiamin monophosphate + Orthophosphate (R00615, EC 3.6.1.-). Catalysed by ribosome biogenesis GTPase / thiamine phosphate phosphatase: rsgA.
* Thiamin diphosphate <=> Thiamin triphosphate. Thiamin diphosphate + ADP <=> Thiamin triphosphate + AMP (R11319, EC 2.7.4.3). Catalysed by adenylate kinase: adk.
* Inositol 1-phosphate <=> myo-Inositol. Inositol 1-phosphate + H2O <=> myo-Inositol + Orthophosphate (R01185, EC 3.1.3.25). Catalysed by myo-inositol-1(or 4)-monophosphatase: suhB.
* 2,4,6/3,5-Pentahydroxycyclohexanone <=> 3D-3,5/4-Trihydroxycyclohexane-1,2-dione. 2,4,6/3,5-Pentahydroxycyclohexanone <=> 3D-3,5/4-Trihydroxycyclohexane-1,2-dione + H2O (R02782, EC 4.2.1.44). Catalysed by inosose dehydratase: EKD16_18845.
* 1-Phosphatidyl-D-myo-inositol <=> Phosphatidyl-myo-inositol monomannoside. GDP-D-mannose + 1-Phosphatidyl-D-myo-inositol <=> GDP + Phosphatidyl-myo-inositol monomannoside (R12038, EC 2.4.1.345). Catalysed by phosphatidyl-myo-inositol alpha-mannosyltransferase: pimA (EKD16_16760).
* Phosphatidyl-myo-inositol monomannoside <=> Triacylated phosphatidyl-myo-inositol monomannoside. Acyl-CoA + Phosphatidyl-myo-inositol monomannoside <=> CoA + Triacylated phosphatidyl-myo-inositol monomannoside (R12039, EC 2.3.1.265). Catalysed by phosphatidylinositol dimannoside acyltransferase: EKD16_16765.
* Triacylated phosphatidyl-myo-inositol monomannoside <=> Triacylated phosphatidyl-myo-inositol dimannoside. GDP-D-mannose + Triacylated phosphatidyl-myo-inositol monomannoside <=> GDP + Triacylated phosphatidyl-myo-inositol dimannoside (R12041, EC 2.4.1.346). Catalysed by phosphatidyl-myo-inositol dimannoside synthase: pimB5 (EKD16_10065), pimB6 (EKD16_11955).
* Phosphatidyl-myo-inositol monomannoside <=> Phosphatidyl-myo-inositol dimannoside. GDP-D-mannose + Phosphatidyl-myo-inositol monomannoside <=> GDP + Phosphatidyl-myo-inositol dimannoside (R12040, EC 2.4.1.346). Catalysed by phosphatidyl-myo-inositol dimannoside synthase: pimB5, pimB6.
* Phosphatidyl-myo-inositol dimannoside <=> Triacylated phosphatidyl-myo-inositol dimannoside. Acyl-CoA + Phosphatidyl-myo-inositol dimannoside <=> CoA + Triacylated phosphatidyl-myo-inositol dimannoside (R12042, EC 2.3.1.265). Catalysed by phosphatidylinositol dimannoside acyltransferase: EKD16_16765.
* Menaquinone <=> Menaquinol. Menaquinone + H+ + NADH <=> Menaquinol + NAD+ (R02964, EC 1.6.5.2). Catalysed by NAD(P)H dehydrogenase (quinone): ywrO (EKD16_22835); NAD(P)H dehydrogenase (quinone): EKD16_00240, EKD16_12910; NAD(P)H dehydrogenase (quinone): qorB1 (EKD16_08935), qorB2 (EKD16_10180).
* 4-Hydroxybenzoate <=> 4-Hydroxybenzaldehyde. 4-Hydroxybenzaldehyde + NAD+ + H2O <=> 4-Hydroxybenzoate + NADH + H+ (R01293, EC 1.2.1.28). Catalysed by benzaldehyde dehydrogenase (NAD): xylC.
* 4-Hydroxybenzoate <=> 3,4-Dihydroxybenzoate. 4-Hydroxybenzoate + Oxygen + NADPH + H+ <=> 3,4-Dihydroxybenzoate + NADP+ + H2O (R01298, EC 1.14.13.2). Catalysed by p-hydroxybenzoate 3-monooxygenase: pobA (EKD16_07890).
* 2-Polyprenyl-6-methoxy-1,4-benzoquinone <=> 2-Polyprenyl-3-methyl-6-methoxy-1,4-benzoquinone. 2-Polyprenyl-6-methoxy-1,4-benzoquinone + S-Adenosyl-L-methionine <=> 2-Polyprenyl-3-methyl-6-methoxy-1,4-benzoquinone + S-Adenosyl-L-homocysteine (R08774). Catalysed by demethylmenaquinone methyltransferase / 2-methoxy-6-polyprenyl-1,4-benzoquinol methylase: ubiE4.
* Links Ubiquinol and Ubiquinone. 2 Ubiquinol + Oxygen + 4 H+ <=> 2 Ubiquinone + 2 H2O + 4 H+ (R11325, EC 7.1.1.7). Catalysed by cytochrome bd ubiquinol oxidase subunit I: cydA1 (EKD16_19130), cydA2 (EKD16_19695); cytochrome bd ubiquinol oxidase subunit II: cydB1 (EKD16_19135), cydB2 (EKD16_19700).
* L-Homocysteine <=> L-Methionine. S-Methyl-L-methionine + L-Homocysteine <=> 2 L-Methionine (R11063, EC 2.1.1.10). Catalysed by homocysteine S-methyltransferase: mmuM (EKD16_13315).
* meso-2,6-Diaminoheptanedioate <=> UDP-N-acetylmuramoyl-L-alanyl-gamma-D-glutamyl-meso-2,6-diaminopimelate. ATP + UDP-N-acetylmuramoyl-L-alanyl-D-glutamate + meso-2,6-Diaminoheptanedioate <=> ADP + Orthophosphate + UDP-N-acetylmuramoyl-L-alanyl-gamma-D-glutamyl-meso-2,6-diaminopimelate (R02788, EC 6.3.2.13). Catalysed by UDP-N-acetylmuramoyl-L-alanyl-D-glutamate--2,6-diaminopimelate ligase: murE (EKD16_10505).
* UDP-N-acetylmuramoyl-L-alanyl-gamma-D-glutamyl-meso-2,6-diaminopimelate <=> UDP-N-acetylmuramoyl-L-alanyl-D-glutamyl-6-carboxy-L-lysyl-D-alanyl-D-alanine. ATP + UDP-N-acetylmuramoyl-L-alanyl-gamma-D-glutamyl-meso-2,6-diaminopimelate + D-Alanyl-D-alanine <=> ADP + Orthophosphate + UDP-N-acetylmuramoyl-L-alanyl-D-glutamyl-6-carboxy-L-lysyl-D-alanyl-D-alanine (R04617, EC 6.3.2.10). Catalysed by UDP-N-acetylmuramoyl-tripeptide--D-alanyl-D-alanine ligase: murF (EKD16_10510).
* UDP-N-acetylmuramoyl-L-alanyl-D-glutamyl-6-carboxy-L-lysyl-D-alanyl-D-alanine <=> Undecaprenyl-diphospho-N-acetylmuramoyl-L-alanyl-D-glutamyl-meso-2,6-diaminopimeloyl-D-alanyl-D-alanine. UDP-N-acetylmuramoyl-L-alanyl-D-glutamyl-6-carboxy-L-lysyl-D-alanyl-D-alanine + di-trans,poly-cis-Undecaprenyl phosphate <=> UMP + Undecaprenyl-diphospho-N-acetylmuramoyl-L-alanyl-D-glutamyl-meso-2,6-diaminopimeloyl-D-alanyl-D-alanine (R05630, EC 2.7.8.13). Catalysed by phospho-N-acetylmuramoyl-pentapeptide-transferase: mraY (EKD16_10515).
* Undecaprenyl-diphospho-N-acetylmuramoyl-L-alanyl-D-glutamyl-meso-2,6-diaminopimeloyl-D-alanyl-D-alanine <=> Undecaprenyl-diphospho-N-acetylmuramoyl-(N-acetylglucosamine)-L-alanyl-D-glutamyl-meso-2,6-diaminopimeloyl-D-alanyl-D-alanine. Undecaprenyl-diphospho-N-acetylmuramoyl-L-alanyl-D-glutamyl-meso-2,6-diaminopimeloyl-D-alanyl-D-alanine + UDP-N-acetyl-alpha-D-glucosamine <=> Undecaprenyl-diphospho-N-acetylmuramoyl-(N-acetylglucosamine)-L-alanyl-D-glutamyl-meso-2,6-diaminopimeloyl-D-alanyl-D-alanine + UDP (R05032, EC 2.4.1.227). Catalysed by UDP-N-acetylglucosamine--N-acetylmuramyl-(pentapeptide) pyrophosphoryl-undecaprenol N-acetylglucosamine transferase: murG1 (EKD16_06350), murG2 (EKD16_10530).
* Sucrose <=> D-Glucose + D-Fructose. Sucrose + H2O <=> D-Fructose + D-Glucose (R00801, EC 3.2.1.20). Catalysed by alpha-glucosidase: malL (EKD16_07535).
* UDP-glucose <=> alpha,alpha'-Trehalose 6-phosphate. UDP-glucose + alpha-D-Glucose 6-phosphate <=> UDP + alpha,alpha'-Trehalose 6-phosphate (R02737, EC 2.4.1.15). Catalysed by trehalose 6-phosphate synthase: otsA (EKD16_02175).
* alpha,alpha'-Trehalose 6-phosphate <=> alpha,alpha-Trehalose. alpha,alpha'-Trehalose 6-phosphate + H2O <=> alpha,alpha-Trehalose + Orthophosphate (R02778, EC 3.1.3.12). Catalysed by trehalose 6-phosphate phosphatase: otsB (EKD16_02155).
* Cellulose <=> Cellobiose. Cellulose + H2O <=> Cellulose + Cellobiose (R02886, EC 3.2.1.91). Catalysed by cellulose 1,4-beta-cellobiosidase: cbhA3 (EKD16_23835).
* Cellobiose <=> D-Glucose. Cellobiose + H2O <=> 2 D-Glucose (R00306, EC 3.2.1.21). Catalysed by beta-glucosidase: bglX1, bglB1, xyl3A; beta-glucosidase: bglA2, bglB2.
* Cellulose <=> Cellodextrin. Cellulose + H2O <=> Cellulose + Cellodextrin (R11307, EC 3.2.1.4). Catalysed by endoglucanase: EKD16_01690, cel1 (EKD16_08845), celD2 (EKD16_16115), celB (EKD16_24445).
* Cellodextrin <=> Cellobiose. Cellodextrin + (n-2) H2O <=> (n-2) D-Glucose + Cellobiose (R02887, EC 3.2.1.21). Catalysed by beta-glucosidase: bglX1, bglB1, xyl3A; beta-glucosidase: bglA2, bglB2.
* Cellodextrin <=> Cellobiose (R11308, EC 3.2.1.4, 3.2.1.91). Catalysed by endoglucanase: EKD16_01690, cel1, celD2, celB; cellulose 1,4-beta-cellobiosidase: cbhA3.
* beta-D-Glucoside <=> D-Glucose. beta-D-Glucoside + H2O <=> D-Glucose + ROH (R03527, EC 3.2.1.21). Catalysed by beta-glucosidase: bglX1, bglB1, xyl3A; beta-glucosidase: bglA2, bglB2.
* D-Glucuronolactone <=> D-Glucarate. D-Glucuronolactone + NAD+ + 2 H2O <=> D-Glucarate + NADH + H+ (R02957, EC 1.2.1.3). Catalysed by aldehyde dehydrogenase (NAD+): aldA, ald2.
* D-Glucarate <=> 5-Dehydro-4-deoxy-D-glucarate. D-Glucarate <=> 5-Dehydro-4-deoxy-D-glucarate + H2O (R02752, EC 4.2.1.40). Catalysed by glucarate dehydratase: gudD (EKD16_06075).
* 5-Dehydro-4-deoxy-D-glucarate <=> 2,5-Dioxopentanoate. 5-Dehydro-4-deoxy-D-glucarate <=> 2,5-Dioxopentanoate + H2O + CO2 (R02279, EC 4.2.1.41). Catalysed by 5-dehydro-4-deoxyglucarate dehydratase: EKD16_24410.
* D-Glucarate <=> 2-Dehydro-3-deoxy-D-glucarate. D-Glucarate <=> 2-Dehydro-3-deoxy-D-glucarate + H2O (R08056, EC 4.2.1.40). Catalysed by glucarate dehydratase: gudD.
* L-Xylulose <=> L-Xylulose 1-phosphate. ATP + L-Xylulose <=> ADP + L-Xylulose 1-phosphate (R01902, EC 2.7.1.5). Catalysed by rhamnulokinase: rhaB (EKD16_15325).
* L-Arabinose <=> L-Ribulose (R01761, EC 5.3.1.4). Catalysed by L-arabinose isomerase: araA (EKD16_07765).
* O-Succinyl-L-homoserine <=> 2-Oxobutanoate. O-Succinyl-L-homoserine + H2O <=> 2-Oxobutanoate + Succinate + Ammonia (R00999, EC 2.5.1.48). Catalysed by cystathionine gamma-synthase: metB, mdeA1.
* O-Succinyl-L-homoserine <=> L-Homocysteine. O-Succinyl-L-homoserine + Hydrogen sulfide <=> L-Homocysteine + Succinate (R01288, EC 2.5.1.48). Catalysed by cystathionine gamma-synthase: metB, mdeA1.
* Indole-3-acetaldehyde <=> Indole-3-acetate. Indole-3-acetaldehyde + NAD+ + H2O <=> Indole-3-acetate + NADH + H+ (R02678, EC 1.2.1.3). Catalysed by aldehyde dehydrogenase (NAD+): aldA, ald2.
* (Indol-3-yl)acetamide <=> Indole-3-acetate. (Indol-3-yl)acetamide + H2O <=> Indole-3-acetate + Ammonia (R03096, EC 3.5.1.4). Catalysed by amidase: aam1, nylA, aam2.
* L-Formylkynurenine <=> Formylanthranilate. L-Formylkynurenine + H2O <=> Formylanthranilate + L-Alanine (R03936, EC 3.7.1.3). Catalysed by kynureninase: kynU.
* Anthranilate <=> L-Kynurenine. L-Kynurenine + H2O <=> Anthranilate + L-Alanine (R00987, EC 3.7.1.3). Catalysed by kynureninase: kynU.
* 3-Hydroxyanthranilate <=> Cinnavalininate. 2 3-Hydroxyanthranilate + 4 Oxygen <=> Cinnavalininate + 2 Superoxide + 2 Hydrogen peroxide + 2 H+ (R02670, EC 1.11.1.6). Catalysed by catalase: katA (EKD16_00975), katE (EKD16_13070).
* Nicotinate D-ribonucleotide <=> Nicotinate. Nicotinate D-ribonucleotide + Diphosphate + ADP + Orthophosphate <=> Nicotinate + 5-Phospho-alpha-D-ribose 1-diphosphate + ATP + H2O + H+ (R01724, EC 6.3.4.21). Catalysed by nicotinate phosphoribosyltransferase: pncB1 (EKD16_05465).
* Nicotinate <=> Nicotinamide. Nicotinamide + H2O <=> Nicotinate + Ammonia (R01268, EC 3.5.1.19). Catalysed by nicotinamidase/pyrazinamidase: EKD16_05460.
* Nicotinate D-ribonucleotide <=> Deamino-NAD+. Deamino-NAD+ + H2O <=> AMP + Nicotinate D-ribonucleotide (R03004, EC 3.6.1.22). Catalysed by NAD+ diphosphatase: nudC (EKD16_04155).
* Nicotinate D-ribonucleotide <=> Nicotinate D-ribonucleoside. Nicotinate D-ribonucleotide + H2O <=> Nicotinate D-ribonucleoside + Orthophosphate (R03346, EC 3.1.3.5). Catalysed by 5'-nucleotidase: nagD.
* Nicotinate D-ribonucleoside <=> Nicotinate. Nicotinate D-ribonucleoside + Orthophosphate <=> Nicotinate + alpha-D-Ribose 1-phosphate + H+ (R02295, EC 2.4.2.1). Catalysed by purine-nucleoside phosphorylase: punA1, punA2.
* NAD+ <=> NADP+. ATP + NAD+ <=> ADP + NADP+ (R00104, EC 2.7.1.23). Catalysed by NAD+ kinase: ppnK (EKD16_16400).
* NAD+ <=> Nicotinamide. NAD+ + Histone N6-acetyl-L-lysine + H2O <=> Nicotinamide + Histone-L-lysine + O-Acetyl-ADP-ribose + H+ (R10633, EC 2.3.1.286). Catalysed by NAD-dependent protein deacetylase/lipoamidase: cobB1 (EKD16_11475).
* NAD+ <=> Nicotinamide. NAD+ + Protein N6-acetyl-L-lysine + H2O <=> Nicotinamide + Protein lysine + O-Acetyl-ADP-ribose + H+ (R10634, EC 2.3.1.286). Catalysed by NAD-dependent protein deacetylase/lipoamidase: cobB1.
* dGDP <=> dGTP. dGTP + Pyruvate <=> dGDP + Phosphoenolpyruvate (R01858, EC 2.7.1.40). Catalysed by pyruvate kinase: pyk.
* dGDP <=> dGMP. ATP + dGMP <=> ADP + dGDP (R02090, EC 2.7.4.8). Catalysed by guanylate kinase: gmk.
* dCDP <=> dCMP. ATP + dCMP <=> ADP + dCDP (R01665, EC 2.7.4.25). Catalysed by CMP/dCMP kinase: cmk2.
* Links Enzyme N6-(lipoyl)lysine + 4-Methyl-2-oxopentanoate and [Dihydrolipoyllysine-residue (2-methylpropanoyl)transferase] S-(3-methylbutanoyl)dihydrolipoyllysine. 4-Methyl-2-oxopentanoate + Enzyme N6-(lipoyl)lysine <=> [Dihydrolipoyllysine-residue (2-methylpropanoyl)transferase] S-(3-methylbutanoyl)dihydrolipoyllysine + CO2 (R01702, EC 1.2.4.4). Catalysed by 2-oxoisovalerate dehydrogenase E1 component subunit alpha: bkdA1, bkdA2, bkdA3; 2-oxoisovalerate dehydrogenase E1 component subunit beta: bkdB1, bkdB2, bkdB3.
* 1,4-beta-D-Mannan <=> D-Mannose. 1,4-beta-D-Mannan + (n-1) H2O <=> n D-Mannose (R01332, EC 3.2.1.78). Catalysed by mannan endo-1,4-beta-mannosidase: manA1 (EKD16_00235).
* L-Alanine <=> Pyruvate. L-Alanine + NAD+ + H2O <=> Pyruvate + Ammonia + NADH + H+ (R00396, EC 1.4.1.1). Catalysed by alanine dehydrogenase: ald1 (EKD16_09635).
* L-Alanine <=> D-Alanine (R00401, EC 5.1.1.1). Catalysed by alanine racemase: alr (EKD16_02675).
* Formate <=> CO2. Formate + NAD+ <=> H+ + CO2 + NADH (R00519, EC 1.17.1.9). Catalysed by formate dehydrogenase major subunit: fdhA3 (EKD16_17170); formate dehydrogenase iron-sulfur subunit: fdnH (EKD16_17175).
* Formyl-CoA + Oxalate <=> Oxalyl-CoA + Formate. Formyl-CoA + Oxalate <=> Formate + Oxalyl-CoA (R07290, EC 2.8.3.16). Catalysed by formyl-CoA transferase: frc1 (EKD16_12160).
* L-Citrulline <=> L-Arginine. L-Arginine + H2O <=> L-Citrulline + Ammonia (R00552, EC 3.5.3.6). Catalysed by arginine deiminase: arcA (EKD16_15220).
* 4-Guanidinobutanamide <=> 4-Guanidinobutanoate. 4-Guanidinobutanamide + H2O <=> 4-Guanidinobutanoate + Ammonia (R03180, EC 3.5.1.4). Catalysed by amidase: aam1, nylA, aam2.
* Indole <=> L-Tryptophan. L-Serine + Indole <=> L-Tryptophan + H2O (R00674, EC 4.2.1.20). Catalysed by tryptophan synthase alpha chain: trpA1, trpA2; tryptophan synthase beta chain: trpB.
* Pyridoxal phosphate <=> Pyridoxamine phosphate. Pyridoxamine phosphate + H2O + Oxygen <=> Pyridoxal phosphate + Ammonia + Hydrogen peroxide (R00277, EC 1.4.3.5). Catalysed by pyridoxamine 5'-phosphate oxidase: pdxH1, pdxH2.
* D-Gluconic acid <=> D-Glucono-1,5-lactone. D-Glucono-1,5-lactone + H2O <=> D-Gluconic acid (R01519, EC 3.1.1.17). Catalysed by gluconolactonase: EKD16_06110.
* D-Gluconic acid <=> 6-Phospho-D-gluconate. ATP + D-Gluconic acid <=> ADP + 6-Phospho-D-gluconate (R01737, EC 2.7.1.12). Catalysed by gluconokinase: gntK (EKD16_15365).
* O-Phospho-L-serine <=> L-Cysteine. O-Phospho-L-serine + Hydrogen sulfide <=> L-Cysteine + Orthophosphate (R07274, EC 2.5.1.47). Catalysed by cysteine synthase: sbnA.
* Thiamine <=> 5-(2-Hydroxyethyl)-4-methylthiazole + 4-Amino-5-hydroxymethyl-2-methylpyrimidine. Thiamine + H2O <=> 4-Amino-5-hydroxymethyl-2-methylpyrimidine + 5-(2-Hydroxyethyl)-4-methylthiazole + H+ (R02133, EC 3.5.99.2). Catalysed by thiaminase (transcriptional activator TenA): tenA (EKD16_00400).
* 4-Amino-5-aminomethyl-2-methylpyrimidine <=> 4-Amino-5-hydroxymethyl-2-methylpyrimidine. 4-Amino-5-aminomethyl-2-methylpyrimidine + H2O <=> 4-Amino-5-hydroxymethyl-2-methylpyrimidine + Ammonia (R09993, EC 3.5.99.2). Catalysed by thiaminase (transcriptional activator TenA): tenA.
* Tryptamine <=> Indole-3-acetaldehyde. Tryptamine + H2O + Oxygen <=> Indole-3-acetaldehyde + Ammonia + Hydrogen peroxide (R02173, EC 1.4.3.4). Catalysed by monoamine oxidase: puo.
* 5-Methylbarbiturate <=> 3-Oxo-3-ureidoisobutyrate. 5-Methylbarbiturate + H2O <=> 3-Oxo-3-ureidoisobutyrate (R10777, EC 3.5.2.1). Catalysed by barbiturase: bar.
* Thymine <=> Thymidine. Thymidine + Orthophosphate <=> Thymine + 2-Deoxy-D-ribose 1-phosphate (R01570, EC 2.4.2.4). Catalysed by thymidine phosphorylase: pdp (EKD16_07145).
* Thymidine <=> dTMP. dTMP + H2O <=> Thymidine + Orthophosphate (R01569, EC 3.1.3.5). Catalysed by 5'-nucleotidase: nagD.
* 7,8-Diaminononanoate <=> 8-Amino-7-(carboxyamino)nonanoate. 7,8-Diaminononanoate + CO2 <=> 8-Amino-7-(carboxyamino)nonanoate (R12933, EC 6.3.3.3). Catalysed by dethiobiotin synthetase: bioD.
* 3-Oxopimeloyl-CoA <=> Glutaryl-CoA. 3-Oxopimeloyl-CoA + CoA <=> Glutaryl-CoA + Acetyl-CoA (R05586, EC 2.3.1.16). Catalysed by acetyl-CoA acyltransferase: paaJ1, paaJ3.
* Biotin <=> Biotinyl-5'-AMP. ATP + Biotin <=> Diphosphate + Biotinyl-5'-AMP (R01074, EC 6.3.4.15). Catalysed by BirA family transcriptional regulator, biotin operon repressor / biotin---[acetyl-CoA-carboxylase] ligase: birA1 (EKD16_03165).
* Biotinyl-5'-AMP <=> Holo-[carboxylase]. Biotinyl-5'-AMP + Apo-[carboxylase] <=> AMP + Holo-[carboxylase] (R05145, EC 6.3.4.15). Catalysed by BirA family transcriptional regulator, biotin operon repressor / biotin---[acetyl-CoA-carboxylase] ligase: birA1.
* HCO3- <=> CO2. HCO3- + H+ <=> CO2 + H2O (R10092, EC 4.2.1.1). Catalysed by carbonic anhydrase: cynT (EKD16_14880), mtcA1 (EKD16_17485).
* alpha-Maltose 1-phosphate <=> Amylose. alpha-Maltose 1-phosphate + Amylose(n) <=> Orthophosphate + Amylose(n+2) (R09994, EC 2.4.99.16). Catalysed by starch synthase (maltosyl-transferring): glgE1 (EKD16_05675).
* Starch <=> Dextrin. Starch <=> Dextrin + Maltose (R02112, EC 3.2.1.1). Catalysed by maltose alpha-D-glucosyltransferase / alpha-amylase: treS (EKD16_05670).
* Maltodextrin <=> Maltose. Maltodextrin + H2O <=> Maltose (R11262, EC 3.2.1.1). Catalysed by maltose alpha-D-glucosyltransferase / alpha-amylase: treS.
* Maltose <=> D-Glucose. Maltose + H2O <=> 2 D-Glucose (R00028, EC 3.2.1.20). Catalysed by alpha-glucosidase: malL.
* Maltose <=> alpha,alpha-Trehalose (R01557, EC 5.4.99.16). Catalysed by maltose alpha-D-glucosyltransferase / alpha-amylase: treS.
* Maltose <=> D-Glucose. Amylose + n D-Glucose <=> n Maltose (R05196, EC 2.4.1.25). Catalysed by 4-alpha-glucanotransferase: malQ.
* Maltose <=> alpha-Maltose 1-phosphate. ATP + Maltose <=> ADP + alpha-Maltose 1-phosphate (R09945, EC 2.7.1.175). Catalysed by maltokinase: mak1 (EKD16_05665).
* S-Adenosyl-L-homocysteine <=> S-Inosyl-L-homocysteine. S-Adenosyl-L-homocysteine + H2O <=> S-Inosyl-L-homocysteine + Ammonia (R00193, EC 3.5.4.28). Catalysed by 5-methylthioadenosine/S-adenosylhomocysteine deaminase: triA.
* 4a-Hydroxytetrahydrobiopterin <=> Dihydrobiopterin. 4a-Hydroxytetrahydrobiopterin <=> Dihydrobiopterin + H2O (R04734, EC 4.2.1.96). Catalysed by 4a-hydroxytetrahydrobiopterin dehydratase: EKD16_12365.
* Naringenin <=> Naringenin 7-O-beta-D-glucoside. Naringenin 7-O-beta-D-glucoside + H2O <=> Naringenin + beta-D-Glucose (R13081, EC 3.2.1.21). Catalysed by beta-glucosidase: bglX1, bglB1, xyl3A; beta-glucosidase: bglA2, bglB2.
* Tyramine <=> 4-Hydroxyphenylacetaldehyde. Tyramine + H2O + Oxygen <=> 4-Hydroxyphenylacetaldehyde + Ammonia + Hydrogen peroxide (R02382, EC 1.4.3.4). Catalysed by monoamine oxidase: puo.
* Ectoine <=> 5-Hydroxyectoine. Ectoine + 2-Oxoglutarate + Oxygen <=> 5-Hydroxyectoine + Succinate + CO2 (R08050, EC 1.14.11.55). Catalysed by ectoine hydroxylase: EKD16_02615.
* (S)-4-Hydroxymandelonitrile <=> Dhurrin. Dhurrin + H2O <=> (S)-4-Hydroxymandelonitrile + beta-D-Glucose (R10035, EC 3.2.1.21). Catalysed by beta-glucosidase: bglX1, bglB1, xyl3A; beta-glucosidase: bglA2, bglB2.
* Reduced FMN <=> FMN. Reduced FMN + NADP+ <=> FMN + NADPH + H+ (R05706, EC 1.5.1.38). Catalysed by FMN reductase: EKD16_04860.
* L-Ribulose 5-phosphate <=> L-Ribulose. ATP + L-Ribulose <=> ADP + L-Ribulose 5-phosphate (R02439, EC 2.7.1.16). Catalysed by L-ribulokinase: araB1.
* Formaldehyde <=> Formate. Formaldehyde + NAD+ + H2O <=> Formate + NADH + H+ (R00604, EC 1.2.1.46). Catalysed by glutathione-independent formaldehyde dehydrogenase: fdhA2 (EKD16_09050).
* S-(Hydroxymethyl)glutathione <=> S-Formylglutathione. S-(Hydroxymethyl)glutathione + NAD+ <=> S-Formylglutathione + NADH + H+ (R06983, EC 1.1.1.284). Catalysed by S-(hydroxymethyl)glutathione dehydrogenase / alcohol dehydrogenase: EKD16_12100.
* D-Galacturonate <=> D-Galactaro-1,5-lactone. D-Galacturonate + NAD+ <=> D-Galactaro-1,5-lactone + NADH + H+ (R10841, EC 1.1.1.203). Catalysed by uronate dehydrogenase: EKD16_11720.
* dTDP-3-amino-2,3,6-trideoxy-4-keto-D-glucose <=> dTDP-3-amino-2,3,6-trideoxy-C-methyl-D-erythro-hexopyranos-4-ulose. dTDP-3-amino-2,3,6-trideoxy-4-keto-D-glucose + S-Adenosyl-L-methionine <=> dTDP-3-amino-2,3,6-trideoxy-C-methyl-D-erythro-hexopyranos-4-ulose + S-Adenosyl-L-homocysteine (R06627). Catalysed by methylation protein EvaC: EKD16_15555.
* dTDP-3-amino-2,3,6-trideoxy-C-methyl-D-erythro-hexopyranos-4-ulose <=> dTDP-L-4-oxovancosamine (R06628, EC 5.1.3.-). Catalysed by 5-epimerase: novW.
* Molybdoenzyme molybdenum cofactor <=> Guanylyl molybdenum cofactor. Molybdoenzyme molybdenum cofactor + GTP <=> Guanylyl molybdenum cofactor + Diphosphate (R11581, EC 2.7.7.77). Catalysed by molybdenum cofactor guanylyltransferase: EKD16_11535.
* Sarcosine <=> Betaine. 2 S-Adenosyl-L-methionine + Sarcosine <=> 2 S-Adenosyl-L-homocysteine + Betaine (R10061, EC 2.1.1.157). Catalysed by glycine/sarcosine/dimethylglycine N-methyltransferase: EKD16_20715.
* Dopamine <=> 3,4-Dihydroxyphenylacetaldehyde. Dopamine + H2O + Oxygen <=> 3,4-Dihydroxyphenylacetaldehyde + Ammonia + Hydrogen peroxide (R04300, EC 1.4.3.4). Catalysed by monoamine oxidase: puo.
* 3-Methoxytyramine <=> 3-Methoxy-4-hydroxyphenylacetaldehyde. 3-Methoxytyramine + H2O + Oxygen <=> 3-Methoxy-4-hydroxyphenylacetaldehyde + Hydrogen peroxide + Ammonia (R04890, EC 1.4.3.4). Catalysed by monoamine oxidase: puo.
* 5-Oxoproline <=> L-Glutamate. ATP + 5-Oxoproline + 2 H2O <=> ADP + Orthophosphate + L-Glutamate (R00251, EC 3.5.2.9). Catalysed by 5-oxoprolinase (ATP-hydrolysing) subunit A: EKD16_15095.
* Propanoate <=> Propanoyl-CoA. ATP + Propanoate + CoA <=> AMP + Diphosphate + Propanoyl-CoA (R00925, EC 6.2.1.1). Catalysed by acetyl-CoA synthetase: acsA1, acsA3.
* Propanoate <=> Propanoyl phosphate. ATP + Propanoate <=> ADP + Propanoyl phosphate (R01353, EC 2.7.2.1). Catalysed by acetate kinase: ackA.
* D-Tagatose 6-phosphate <=> D-Tagatose 1,6-bisphosphate. D-Tagatose 6-phosphate + ATP <=> D-Tagatose 1,6-bisphosphate + ADP (R03236, EC 2.7.1.11). Catalysed by ATP-dependent phosphofructokinase / diphosphate-dependent phosphofructokinase: pfkA1.
* myo-Inositol 4-phosphate <=> myo-Inositol. myo-Inositol 4-phosphate + H2O <=> myo-Inositol + Orthophosphate (R01186, EC 3.1.3.25). Catalysed by myo-inositol-1(or 4)-monophosphatase: suhB.
* Glycerone <=> Glycerone phosphate. Phosphoenolpyruvate + Glycerone <=> Pyruvate + Glycerone phosphate (R01012, EC 2.7.1.121). Catalysed by phosphoenolpyruvate---glycerone phosphotransferase subunit DhaK: dhaK1 (EKD16_06590); phosphoenolpyruvate---glycerone phosphotransferase subunit DhaL: dhaL (EKD16_06585); phosphoenolpyruvate---glycerone phosphotransferase subunit DhaM: dhaM (EKD16_06595).
* 4-Aminobutyraldehyde <=> 4-Aminobutanoate. 4-Aminobutyraldehyde + NADP+ + H2O <=> 4-Aminobutanoate + NADPH + H+ (R01986, EC 1.2.1.3). Catalysed by aldehyde dehydrogenase (NAD+): aldA, ald2.
* 4-Aminobutyraldehyde <=> 4-Aminobutanoate. 4-Aminobutyraldehyde + NAD+ + H2O <=> 4-Aminobutanoate + NADH + H+ (R02549, EC 1.2.1.3). Catalysed by aldehyde dehydrogenase (NAD+): aldA, ald2.
* Putrescine <=> 4-Aminobutyraldehyde. Putrescine + Pyruvate <=> 4-Aminobutyraldehyde + L-Alanine (R08714, EC 2.6.1.113). Catalysed by putrescine---pyruvate transaminase: tpa (EKD16_16595).
* L-Noradrenaline <=> 3,4-Dihydroxymandelaldehyde. L-Noradrenaline + H2O + Oxygen <=> 3,4-Dihydroxymandelaldehyde + Ammonia + Hydrogen peroxide (R02532, EC 1.4.3.4). Catalysed by monoamine oxidase: puo.
* 3,4-Dihydroxymandelaldehyde <=> L-Adrenaline. L-Adrenaline + H2O + Oxygen <=> 3,4-Dihydroxymandelaldehyde + Methylamine + Hydrogen peroxide (R02919, EC 1.4.3.4). Catalysed by monoamine oxidase: puo.
* L-Metanephrine <=> 3-Methoxy-4-hydroxyphenylglycolaldehyde. L-Metanephrine + H2O + Oxygen <=> 3-Methoxy-4-hydroxyphenylglycolaldehyde + Hydrogen peroxide + Methylamine (R04894, EC 1.4.3.4). Catalysed by monoamine oxidase: puo.
* 3,4-Dihydroxymandelaldehyde <=> 3,4-Dihydroxyphenylethyleneglycol. 3,4-Dihydroxyphenylethyleneglycol + NAD+ <=> 3,4-Dihydroxymandelaldehyde + NADH + H+ (R04880, EC 1.1.1.1). Catalysed by S-(hydroxymethyl)glutathione dehydrogenase / alcohol dehydrogenase: EKD16_12100; alcohol dehydrogenase, propanol-preferring: adh.
* L-Normetanephrine <=> 3-Methoxy-4-hydroxyphenylglycolaldehyde. L-Normetanephrine + H2O + Oxygen <=> 3-Methoxy-4-hydroxyphenylglycolaldehyde + Ammonia + Hydrogen peroxide (R04893, EC 1.4.3.4). Catalysed by monoamine oxidase: puo.
* Creatinine <=> Creatine. Creatinine + H2O <=> Creatine (R01884, EC 3.5.2.10). Catalysed by creatinine amidohydrolase: crnA (EKD16_06045).
* Creatinine <=> N-Methylhydantoin. Creatinine + H2O <=> N-Methylhydantoin + Ammonia (R02922, EC 3.5.4.21). Catalysed by cytosine/creatinine deaminase: tadA2.
* N-Methylhydantoin <=> N-Carbamoylsarcosine. ATP + N-Methylhydantoin + 2 H2O <=> ADP + Orthophosphate + N-Carbamoylsarcosine (R03187, EC 3.5.2.14). Catalysed by N-methylhydantoinase A: apc2 (EKD16_19175); N-methylhydantoinase B: apc1 (EKD16_19170).
* L-Glutamate 5-semialdehyde <=> L-Glutamate. L-Glutamate 5-semialdehyde + NAD+ + H2O <=> L-Glutamate + NADH + H+ (R00245, EC 1.2.1.88). Catalysed by 1-pyrroline-5-carboxylate dehydrogenase: rocA1, rocA2.
* 3'-Phosphoadenylyl sulfate <=> Adenylyl sulfate. 3'-Phosphoadenylyl sulfate + H2O <=> Adenylyl sulfate + Orthophosphate (R00508, EC 3.1.3.7). Catalysed by 3'(2'), 5'-bisphosphate nucleotidase: EKD16_17335, cysQ (EKD16_20325).
* Parapyruvate <=> Pyruvate. Parapyruvate <=> 2 Pyruvate (R00008, EC 4.1.3.17). Catalysed by 4-hydroxy-4-methyl-2-oxoglutarate aldolase: proA1 (EKD16_06055), proA2 (EKD16_11590).
* D-Galactose <=> D-Tagatose (R13545, EC 5.3.1.4). Catalysed by L-arabinose isomerase: araA.
* Arabinan <=> L-Arabinose. Arabinan + H2O <=> Arabinan + L-Arabinose (R01762, EC 3.2.1.55). Catalysed by alpha-L-arabinofuranosidase: abfA (EKD16_07785).
* Raffinose <=> Sucrose. Raffinose + H2O <=> D-Galactose + Sucrose (R01103, EC 3.2.1.22). Catalysed by alpha-galactosidase: rafA (EKD16_05135).
* Melibiose <=> D-Glucose. Melibiose + H2O <=> D-Galactose + D-Glucose (R01101, EC 3.2.1.22). Catalysed by alpha-galactosidase: rafA.
* D-Gal alpha 1->6D-Gal alpha 1->6D-Glucose <=> D-Galactose. D-Gal alpha 1->6D-Gal alpha 1->6D-Glucose + H2O <=> D-Galactose + Melibiose (R05549, EC 3.2.1.22). Catalysed by alpha-galactosidase: rafA.
* Raffinose <=> Stachyose. Stachyose + H2O <=> Raffinose + D-Galactose (R03634, EC 3.2.1.22). Catalysed by alpha-galactosidase: rafA.
* sn-Glycerol 3-phosphate <=> Glycerol. sn-Glycerol 3-phosphate + H2O <=> Glycerol + Orthophosphate (R00841, EC 3.1.3.21). Catalysed by glycerol-1-phosphatase: yutF (EKD16_16430).
* sn-Glycerol 3-phosphate <=> Glycerone phosphate. sn-Glycerol 3-phosphate + NAD+ <=> Glycerone phosphate + NADH + H+ (R00842, EC 1.1.1.94). Catalysed by glycerol-3-phosphate dehydrogenase (NAD(P)+): gpsA (EKD16_05945).
* sn-Glycerol 3-phosphate <=> Glycerone phosphate. sn-Glycerol 3-phosphate + NADP+ <=> Glycerone phosphate + NADPH + H+ (R00844, EC 1.1.1.94). Catalysed by glycerol-3-phosphate dehydrogenase (NAD(P)+): gpsA.
* sn-Glycerol 3-phosphate <=> Glycerol. ATP + Glycerol <=> ADP + sn-Glycerol 3-phosphate (R00847, EC 2.7.1.30). Catalysed by glycerol kinase: glpK (EKD16_10135).
* sn-Glycerol 3-phosphate <=> Glycerone phosphate. sn-Glycerol 3-phosphate + FAD <=> Glycerone phosphate + FADH2 (R00848, EC 1.1.5.3). Catalysed by glycerol-3-phosphate dehydrogenase: glpD (EKD16_02745).
* 1,2-Diacyl-sn-glycerol <=> Phosphatidate. ATP + 1,2-Diacyl-sn-glycerol <=> ADP + Phosphatidate (R02240, EC 2.7.1.107). Catalysed by diacylglycerol kinase (ATP): bmrU (EKD16_11185).
* 1,2-Diacyl-sn-glycerol <=> 1,2-Diacyl-3-alpha-D-glucosyl-sn-glycerol. UDP-glucose + 1,2-Diacyl-sn-glycerol <=> UDP + 1,2-Diacyl-3-alpha-D-glucosyl-sn-glycerol (R10850, EC 2.4.1.337). Catalysed by 1,2-diacylglycerol 3-alpha-glucosyltransferase: mgs (EKD16_02860), pimB4 (EKD16_06985).
* N-Acetyl-D-glucosamine 6-phosphate <=> D-Glucosamine 6-phosphate. N-Acetyl-D-glucosamine 6-phosphate + H2O <=> D-Glucosamine 6-phosphate + Acetate (R02059, EC 3.5.1.25). Catalysed by N-acetylglucosamine-6-phosphate deacetylase: nagA (EKD16_04855).
* N-Acetyl-D-glucosamine 6-phosphate <=> N-Acetylmuramic acid 6-phosphate. (R)-Lactate + N-Acetyl-D-glucosamine 6-phosphate <=> N-Acetylmuramic acid 6-phosphate + H2O (R08555, EC 4.2.1.126). Catalysed by N-acetylmuramic acid 6-phosphate etherase: murQ1 (EKD16_06000), murQ2 (EKD16_15645).
